Limosilactobacillus_ingluviei_MAG_01__testmultiplegenomes.RAST.fbamodel (TheMEMOLab/SalmonMicrobialGenomeAtlas_SMGA): Valine, leucine and isoleucine biosynthesis
Organism: Limosilactobacillus ingluviei
6 reactions and 4 genes.
The model file names no subsystems; reactions are grouped by the subsystem or pathway that their identifiers have in BiGG, VMH, KEGG or MetaCyc, so a group may be only a fragment of its pathway.

1. acetyl CoA 3 methyl 2 oxobutanoate C acetyltransferase thioester hydrolysing carboxymethyl forming, EC 2.3.3.13, 4.1.3.12
   H2O + Acetyl-CoA + 3-Methyl-2-oxobutanoate => CoA + H+ + 2-Isopropylmalate  (cytosol_0)
   Genes: Limosilactobacillus_ingluviei_MAG_01__testmultiplegenomes.RAST.CDS.1107

2. 2-Isopropylmalate hydro-lyase, EC 4.2.1.33
   2-Isopropylmalate <=> H2O + 2-Isopropylmaleate  (cytosol_0)
   Genes: Limosilactobacillus_ingluviei_MAG_01__testmultiplegenomes.RAST.CDS.1110 or (Limosilactobacillus_ingluviei_MAG_01__testmultiplegenomes.RAST.CDS.1109 and Limosilactobacillus_ingluviei_MAG_01__testmultiplegenomes.RAST.CDS.1110) or Limosilactobacillus_ingluviei_MAG_01__testmultiplegenomes.RAST.CDS.1109

3. 3-Isopropylmalate hydro-lyase, EC 4.2.1.33
   3-Isopropylmalate <=> H2O + 2-Isopropylmaleate  (cytosol_0)
   Genes: Limosilactobacillus_ingluviei_MAG_01__testmultiplegenomes.RAST.CDS.1110 or (Limosilactobacillus_ingluviei_MAG_01__testmultiplegenomes.RAST.CDS.1110 and Limosilactobacillus_ingluviei_MAG_01__testmultiplegenomes.RAST.CDS.1109) or Limosilactobacillus_ingluviei_MAG_01__testmultiplegenomes.RAST.CDS.1109

4. 3-Isopropylmalate:NAD+ oxidoreductase, EC 1.1.1.85
   NAD + 3-Isopropylmalate <=> NADH + H+ + 2-isopropyl-3-oxosuccinate  (cytosol_0)
   Genes: Limosilactobacillus_ingluviei_MAG_01__testmultiplegenomes.RAST.CDS.1108

5. 2-Oxo-4-methyl-3-carboxypentanoate decarboxylation
   H+ + 2-isopropyl-3-oxosuccinate => CO2 + 4MOP  (cytosol_0)
   Genes: unknown gene

6. 2R 3S 3 methylmalate NAD plus oxidoreductase, EC 1.1.1.85
   NADH + CO2 + 2-Oxobutyrate <=> NAD + D-erythro-3-Methylmalate  (cytosol_0)
   Genes: Limosilactobacillus_ingluviei_MAG_01__testmultiplegenomes.RAST.CDS.1108

Genes: Limosilactobacillus_ingluviei_MAG_01__testmultiplegenomes.RAST.CDS.1107, Limosilactobacillus_ingluviei_MAG_01__testmultiplegenomes.RAST.CDS.1110, Limosilactobacillus_ingluviei_MAG_01__testmultiplegenomes.RAST.CDS.1109, Limosilactobacillus_ingluviei_MAG_01__testmultiplegenomes.RAST.CDS.1108